AGORA2 Ruminococcaceae nov ERR1022449: Vitamin B2 metabolism
Organism: Ruminococcaceae nov ERR1022449
4 reactions and 3 genes.

- ATP + GTP => AMP + Guanosine 3-diphosphate 5-triphosphate + H+ in the cytosol. GTP diphosphokinase (EC 2.7.6.5), encoded by ERR1022449.contigs.RAST.CDS.2295.
- H2O + NMN => phosphate + N-Ribosylnicotinamide in the cytosol. 5-Nucleotidase (dTMP) (EC 3.1.3.35, 3.1.3.5, 3.1.3.89), encoded by ERR1022449.contigs.RAST.CDS.2539.
- ATP + Riboflavin => ADP + FMN + H+ in the cytosol. Riboflavin Kinase (EC 2.7.1.26), encoded by ERR1022449.contigs.RAST.CDS.1130 and ERR1022449.contigs.RAST.CDS.1130.
- ATP + FMN + H+ => FAD + Diphosphate in the cytosol. FMN Adenylyltransferase (EC 2.7.7.2), encoded by ERR1022449.contigs.RAST.CDS.1130 and ERR1022449.contigs.RAST.CDS.1130.

Genes: ERR1022449.contigs.RAST.CDS.1130, ERR1022449.contigs.RAST.CDS.2295, ERR1022449.contigs.RAST.CDS.2539